Alginate biosynthesis in an organism or community that the file does not name
Subsystem of SRR9275155.asm1 (Gibbons-Lab/2021_microbiome_course_data), a genome-scale metabolic model of an organism or community that the file does not name. It holds 4 reactions and 2 genes.
The model file names no subsystems; reactions are grouped by the subsystem or pathway that their identifiers have in BiGG, VMH, KEGG or MetaCyc, so a group may be only a fragment of its pathway.

reaction | equation | compartment | EC | gene rule | PMID
GDPMANNDH: GDP mannose 6 dehydrogenase | GDP-D-mannose + H2O + 2 NAD+ → GDP D mannuronate + 3 H+ + 2 NADH | cytosol | - | k141_14_8 | -
PALGSKT: Prealginate biosynthesis from KT2440 | 5 GDP D mannuronate [cytosol] + H2O [cytosol] → 5 GDP [cytosol] + 5 H+ [periplasm] + Prealginate KT2440 beta 1 4 linked copolymers of beta D mannuronic acid 5 units [periplasm] | several | - | - | -
ALGAC5: O Acetylation of Alginate  5 units   acetyl coa dependent | 5 Acetyl-CoA [cytosol] + Prealginate KT2440 beta 1 4 linked copolymers of beta D mannuronic acid 5 units [periplasm] → Alginate 5 units of D mannuronate completelly acetylated [periplasm] + 5 CoA [cytosol] | several | - | k141_126_5 | -
ALGSex6: Alginate secretion  AlgE dependent | Alginate 5 units of D mannuronate completelly acetylated [periplasm] → Alginate 5 units of D mannuronate completelly acetylated [extracellular space] | several | - | - | -

Genes: k141_126_5, k141_14_8